TCA cycle VII (acetate-producers) in an organism or community that the file does not name
Subsystem of miBC2022_Adlercreutzia_murintestinalis_DSM112345-draft (thh32/MiMiC2), a genome-scale metabolic model of an organism or community that the file does not name. It holds 15 reactions and 3 genes.

1. acetyl-CoA:oxaloacetate C-acetyltransferase (thioester-hydrolysing) (rxn00256_c0), EC 2.3.3.16, 2.3.3.1, 4.1.3.7
   H2O + Oxaloacetate + Acetyl-CoA => H+ + CoA + Citrate  (cytosol)
   Genes: NODE_9_length_89187_cov_16.602491_17504_16206
   KEGG R00351; MetaNetX MNXR96920

2. citrate hydroxymutase (rxn00973_c0), EC 4.2.1.3, 4.2.1.4
   Citrate <=> Isocitrate  (cytosol)
   Genes: NODE_9_length_89187_cov_16.602491_2284_4914
   KEGG R01324; MetaNetX MNXR95384

3. Isocitrate:NADP+ oxidoreductase (decarboxylating) (rxn00198_c0), EC 1.1.1.42
   NADP + Isocitrate => CO2 + 2-Oxoglutarate + NADPH  (cytosol)
   Genes: NODE_9_length_89187_cov_16.602491_915_1952
   KEGG R00267; MetaNetX MNXR100781

4. Isocitrate:NADP+ oxidoreductase (decarboxylating) (rxn01387_c0), EC 1.1.1.42
   NADP + Isocitrate <=> H+ + NADPH + Oxalosuccinate  (cytosol)
   Genes: NODE_9_length_89187_cov_16.602491_915_1952
   KEGG R01899; MetaNetX MNXR105340

5. oxalosuccinate carboxy-lyase (2-oxoglutarate-forming) (rxn00199_c0), EC 1.1.1.42
   H+ + Oxalosuccinate => CO2 + 2-Oxoglutarate  (cytosol)
   Genes: NODE_9_length_89187_cov_16.602491_915_1952
   KEGG R00268; MetaNetX MNXR105305

6. Isocitrate:NADP+ oxidoreductase (rxn15278_c0), EC 1.1.1.42
   NADP + D-threo-Isocitric acid <=> H+ + NADPH + Oxalosuccinate  (cytosol)
   Genes: NODE_9_length_89187_cov_16.602491_915_1952

7. Isocitrate:NADP+ oxidoreductase (rxn15279_c0), EC 1.1.1.42
   NADP + D-erythro-Isocitric acid <=> H+ + NADPH + Oxalosuccinate  (cytosol)
   Genes: NODE_9_length_89187_cov_16.602491_915_1952

8. isocitrate hydro-lyase (cis-aconitate-forming) (rxn01388_c0), EC 4.2.1.3, 4.2.1.4
   Isocitrate <=> H2O + cis-Aconitate  (cytosol)
   Genes: NODE_9_length_89187_cov_16.602491_2284_4914
   KEGG R01900; MetaNetX MNXR95387

9. citrate hydro-lyase (cis-aconitate-forming) (rxn00974_c0), EC 4.2.1.3, 4.2.1.4
   Citrate <=> H2O + cis-Aconitate  (cytosol)
   Genes: NODE_9_length_89187_cov_16.602491_2284_4914
   KEGG R01325; MetaNetX MNXR95386

10. isocitrate hydro-lyase (cis-aconitate-forming) (rxn15280_c0), EC 4.2.1.3, 4.2.1.4
   D-threo-Isocitric acid <=> H2O + cis-Aconitate  (cytosol)
   Genes: NODE_9_length_89187_cov_16.602491_2284_4914

11. isocitrate hydro-lyase (cis-aconitate-forming) (rxn15281_c0), EC 4.2.1.3, 4.2.1.4
   D-erythro-Isocitric acid <=> H2O + cis-Aconitate  (cytosol)
   Genes: NODE_9_length_89187_cov_16.602491_2284_4914

12. citrate hydroxymutase (rxn15171_c0), EC 4.2.1.3, 4.2.1.4
   Citrate <=> D-threo-Isocitric acid  (cytosol)
   Genes: NODE_9_length_89187_cov_16.602491_2284_4914

13. Isocitrate:NADP+ oxidoreductase (decarboxylating) (rxn15022_c0), EC 1.1.1.42
   NADP + D-threo-Isocitric acid => CO2 + 2-Oxoglutarate + NADPH  (cytosol)
   Genes: NODE_9_length_89187_cov_16.602491_915_1952

14. citrate hydroxymutase (rxn15172_c0), EC 4.2.1.3, 4.2.1.4
   Citrate <=> D-erythro-Isocitric acid  (cytosol)
   Genes: NODE_9_length_89187_cov_16.602491_2284_4914

15. Isocitrate:NADP+ oxidoreductase (decarboxylating) (rxn15023_c0), EC 1.1.1.42
   NADP + D-erythro-Isocitric acid => CO2 + 2-Oxoglutarate + NADPH  (cytosol)
   Genes: NODE_9_length_89187_cov_16.602491_915_1952

Genes: NODE_9_length_89187_cov_16.602491_915_1952, NODE_9_length_89187_cov_16.602491_17504_16206, NODE_9_length_89187_cov_16.602491_2284_4914